One subsystem of Sinorhizobium_meliloti_1021_SEED_model (Unsaif/metabolic_modelling_advancements), a genome-scale metabolic model of Sinorhizobium meliloti 1021: 9 reactions and 14 genes.
The model file names no subsystems; reactions are grouped by the subsystem or pathway that their identifiers have in BiGG, VMH, KEGG or MetaCyc, so a group may be only a fragment of its pathway.

reaction | equation | compartment | EC | gene rule | PMID
5-methyltetrahydrofolate:NADP+ oxidoreductase | NADP + 5 Methyltetrahydrofolate ⇌ H + 5 10 Methylenetetrahydrofolate + NADPH | cytosol | 1.7.99.5 | sma2143 or smc01843 or smc04340 | -
5-methyltetrahydrofolate:NAD+ oxidoreductase | 5 Methyltetrahydrofolate + NAD ⇌ H + NADH + 5 10 Methylenetetrahydrofolate | cytosol | 1.5.1.20 | sma2143 or smc01843 or smc04340 | -
5,10-methylenetetrahydrofolate:NADP+ oxidoreductase | NADP + 5 10 Methylenetetrahydrofolate ⇌ 5 10 Methenyltetrahydrofolate + NADPH | cytosol | 1.5.1.5 | (smc03059 or smc02604) and (smc03059 or smc02604) | -
5,10-Methenyltetrahydrofolate 5-hydrolase(decyclizing) | H2O + 5 10 Methenyltetrahydrofolate ⇌ 10 Formyltetrahydrofolate + H | cytosol | 3.5.4.9 | ((smc03059 or smc02604) and (smc03059 or smc02604)) or smc02728 | -
Formate:tetrahydrofolate ligase (ADP-forming) | ATP + Tetrahydrofolate + Formate ⇌ 10 Formyltetrahydrofolate + Phosphate + ADP | cytosol | 6.3.4.3 | smc02728 | -
L-Methionyl-tRNA formyltransferase | L-Methionyl-tRNA(Met)_C15H22N6O4RS + 10 Formyltetrahydrofolate → Tetrahydrofolate + N-Formylmethionyl-tRNA(Met)_C16H21N6O5RS | cytosol | 2.1.2.9 | smc01100 | -
5,6,7,8-Tetrahydrofolate:NADP+ oxidoreductase | NADP + Tetrahydrofolate ⇌ H + Dihydrofolate + NADPH | cytosol | 1.5.1.3 | sma1326 or smc04173 or smc01442 or smc02439 or smc00603 | -
Dihydrofolate:NADP+ oxidoreductase | NADP + Dihydrofolate ⇌ H + Folate + NADPH | cytosol | 1.5.1.3 | sma1326 or smc04173 or smc01442 or smc02439 or smc00603 | -
5-Formyltetrahydrofolate cyclo-ligase (ADP-forming) | ATP + 5 Formyltetrahydrofolate → 5 10 Methenyltetrahydrofolate + Phosphate + ADP | cytosol | 6.3.3.2 | smc03974 or smc02594 | -

Genes: sma2143, smc01843, smc04340, smc02728, smc03059, smc02604, sma1326, smc04173, smc01442, smc02439, smc00603, smc03974, smc02594, smc01100

Subsystem: One carbon pool by folate